Glutamate metabolism in Escherichia coli F11
Subsystem of AGORA2 Escherichia coli F11, a genome-scale metabolic model of Escherichia coli F11, version 2.01. It holds 11 reactions and 24 genes.

1. D-Glutamate hydro-lyase (cyclizing) (GLUHL)
   D-Glutamate <=> 5-Oxo-D-proline + Water  (cytosol)
   Genes: ECF11_RS24965

2. glutamate racemase (GLUR), EC 5.1.1.3
   D-Glutamate <=> L-glutamate  (cytosol)
   Genes: (ECF11_RS14920 or WP_000201829.1) or (ECF11_RS23255 or WP_001160654.1)
   MetaNetX MNXR31606

3. 4-aminobutyrate transaminase (ABTAr), EC 2.6.1.19
   4-Aminobutanoate + 2-Oxoglutarate <=> L-glutamate + Succinic semialdehyde  (cytosol)
   Genes: ECF11_RS07465
   MetaNetX MNXR30569

4. ATP:L-glutamate 1-phosphotransferase (G1PT)
   ATP + L-glutamate + proton <=> ADP + L-Glutamyl 1-phosphate  (cytosol)
   Genes: WP_000111269.1 or ECF11_RS10525

5. Glutamine Synthetase (GLNS), EC 6.3.1.2
   ATP + L-glutamate + Ammonium => ADP + L-glutamine + proton + hydrogenphosphate  (cytosol)
   Genes: WP_001271717.1 or ECF11_RS21065
   Rhea 16172; KEGG R00253; MetaNetX MNXR100024

6. glutaminase (GLUN), EC 1.4.1.13, 1.4.7.1, 3.5.1.2, 3.5.1.38, 4.3.3.6, 6.3.4.2, 6.3.5.2, 6.3.5.4, 6.3.5.5
   L-glutamine + Water => L-glutamate + Ammonium  (cytosol)
   Genes: WP_000883025.1 or ECF11_RS22585 or ECF11_RS20080
   Rhea 15892; KEGG R00256; MetaNetX MNXR100030

7. Glutamate Decarboxylase (GLUDC), EC 4.1.1.15
   L-glutamate + proton => 4-Aminobutanoate + Carbon dioxide  (cytosol)
   Genes: (ECF11_RS15480 or ECF11_RS03335) or (WP_000978670.1 or WP_048817423.1)
   Rhea 17788; KEGG R00261; MetaNetX MNXR95942

8. glutamate dehydrogenase (NADP) (GLUDy), EC 1.4.1.4
   L-glutamate + Water + Nicotinamide adenine dinucleotide phosphate <=> 2-Oxoglutarate + proton + Nicotinamide adenine dinucleotide phosphate - reduced + Ammonium  (cytosol)
   Genes: ECF11_RS09410
   MetaNetX MNXR82980

9. L-Glutamate:NADP+ oxidoreductase (transaminating) (GLUOX), EC 1.4.1.13
   2 L-glutamate + Nicotinamide adenine dinucleotide phosphate <=> 2-Oxoglutarate + L-glutamine + proton + Nicotinamide adenine dinucleotide phosphate - reduced  (cytosol)
   Genes: (ECF11_RS07405 or ECF11_RS24075) and (ECF11_RS27770 or ECF11_RS24885 or ECF11_RS24080)
   MetaNetX MNXR31609

10. 1-pyrroline-5-carboxylate dehydrogenase (P5CD), EC 1.5.1.12
   1-Pyrroline-5-carboxylate + 2 Water + Nicotinamide adenine dinucleotide => L-glutamate + proton + Nicotinamide adenine dinucleotide - reduced  (cytosol)
   Genes: ECF11_RS13195
   MetaNetX MNXR69619

11. 1-pyrroline-5-carboxylate dehydrogenase (PUTA3), EC 1.5.1.12
   L-Glutamate 5-semialdehyde + Water + Nicotinamide adenine dinucleotide => L-glutamate + 2 proton + Nicotinamide adenine dinucleotide - reduced  (cytosol)
   Genes: ECF11_RS13195
   MetaNetX MNXR32297